Glycolysis / Gluconeogenesis - Curtobacterium sp. YC1
KEGG pathway cuy00010
Organism: Curtobacterium sp. YC1 (Prokaryotes > Bacteria > Actinomycetota > Curtobacterium)
Derived from the reference map by orthology, which does not show that the pathway is active here.
Only part of this genome's gene assignments is listed here.
Class: Metabolism > Carbohydrate metabolism

Glycolysis is the process of converting glucose into pyruvate and generating small amounts of ATP (energy) and NADH (reducing power). It is a central pathway that produces important precursor metabolites: six-carbon compounds of glucose-6P and fructose-6P and three-carbon compounds of glycerone-P, glyceraldehyde-3P, glycerate-3P, phosphoenolpyruvate, and pyruvate. Acetyl-CoA, another important precursor metabolite, is produced by oxidative decarboxylation of pyruvate. When the enzyme genes of this pathway are examined in completely sequenced genomes, the reaction steps of three-carbon compounds from glycerone-P to pyruvate form a conserved core module, which is found in almost all organisms and which sometimes contains operon structures in bacterial genomes. Gluconeogenesis is a synthesis pathway of glucose from noncarbohydrate precursors. It is essentially a reversal of glycolysis with minor variations of alternative paths.

Glycolysis (Embden-Meyerhof pathway), glucose => pyruvate (module M00001, complete in this genome):
(1) alpha-D-Glucose => alpha-D-Glucose 6-phosphate. Reaction R01786 or R02189 or R09085.
(2) alpha-D-Glucose 6-phosphate <=> D-Fructose 6-phosphate (R13199, EC 5.3.1.9). Catalysed by glucose-6-phosphate isomerase: pgi (I8920_12685).
(3) D-Fructose 6-phosphate => D-Fructose 1,6-bisphosphate. ATP + D-Fructose 6-phosphate <=> ADP + D-Fructose 1,6-bisphosphate (R00756, EC 2.7.1.11). Catalysed by ATP-dependent phosphofructokinase / diphosphate-dependent phosphofructokinase: I8920_00620.
(4) D-Fructose 1,6-bisphosphate <=> Glycerone phosphate + D-Glyceraldehyde 3-phosphate. Reaction R01068.
(5) Glycerone phosphate <=> D-Glyceraldehyde 3-phosphate. D-Glyceraldehyde 3-phosphate <=> Glycerone phosphate (R01015, EC 5.3.1.1). Catalysed by triosephosphate isomerase (TIM): I8920_00180, I8920_08345.
(6) D-Glyceraldehyde 3-phosphate <=> 3-Phospho-D-glyceroyl phosphate. D-Glyceraldehyde 3-phosphate + Orthophosphate + NAD+ <=> 3-Phospho-D-glyceroyl phosphate + NADH + H+ (R01061, EC 1.2.1.12). Catalysed by glyceraldehyde 3-phosphate dehydrogenase (phosphorylating): gap (I8920_08355).
(7) 3-Phospho-D-glyceroyl phosphate <=> 3-Phospho-D-glycerate. Reaction R01512.
(8) 3-Phospho-D-glycerate <=> 2-Phospho-D-glycerate. 2-Phospho-D-glycerate <=> 3-Phospho-D-glycerate (R01518, EC 5.4.2.11). Catalysed by 2,3-bisphosphoglycerate-dependent phosphoglycerate mutase: I8920_13810.
(9) 2-Phospho-D-glycerate <=> Phosphoenolpyruvate. 2-Phospho-D-glycerate <=> Phosphoenolpyruvate + H2O (R00658, EC 4.2.1.11). Catalysed by enolase 1/2/3: eno (I8920_03680).
(10) Phosphoenolpyruvate => Pyruvate. ATP + Pyruvate <=> ADP + Phosphoenolpyruvate (R00200, EC 2.7.1.40). Catalysed by pyruvate kinase: pyk (I8920_08440).

Pyruvate oxidation, pyruvate => acetyl-CoA (module M00307, complete in this genome):
(1) Pyruvate + Thiamin diphosphate => 2-(alpha-Hydroxyethyl)thiamine diphosphate. Pyruvate + Thiamin diphosphate <=> 2-(alpha-Hydroxyethyl)thiamine diphosphate + CO2 (R00014, EC 1.2.4.1). Catalysed by pyruvate dehydrogenase E1 component: aceE (I8920_06780).
(2) 2-(alpha-Hydroxyethyl)thiamine diphosphate + Enzyme N6-(lipoyl)lysine <=> [Dihydrolipoyllysine-residue acetyltransferase] S-acetyldihydrolipoyllysine + Thiamin diphosphate (R03270, EC 1.2.4.1). Catalysed by pyruvate dehydrogenase E1 component: aceE.
(3) [Dihydrolipoyllysine-residue acetyltransferase] S-acetyldihydrolipoyllysine <=> Acetyl-CoA + Enzyme N6-(dihydrolipoyl)lysine. Acetyl-CoA + Enzyme N6-(dihydrolipoyl)lysine <=> CoA + [Dihydrolipoyllysine-residue acetyltransferase] S-acetyldihydrolipoyllysine (R02569, EC 2.3.1.12). Catalysed by pyruvate dehydrogenase E2 component (dihydrolipoyllysine-residue acetyltransferase): sucB (I8920_07195).
- Alternative to steps 1-3: Pyruvate => Acetyl-CoA. Pyruvate + CoA + NAD+ <=> Acetyl-CoA + CO2 + NADH + H+ (R00209, EC 1.2.1.104). Catalysed by pyruvate dehydrogenase E1 component: aceE; dihydrolipoyl dehydrogenase: lpdA (I8920_07200); pyruvate dehydrogenase E2 component (dihydrolipoyllysine-residue acetyltransferase): sucB.
(4) Enzyme N6-(dihydrolipoyl)lysine <=> Enzyme N6-(lipoyl)lysine. Enzyme N6-(dihydrolipoyl)lysine + NAD+ <=> Enzyme N6-(lipoyl)lysine + NADH + H+ (R07618, EC 1.8.1.4). Catalysed by dihydrolipoyl dehydrogenase: lpdA.

Further reactions:
- D-Fructose 1,6-bisphosphate => D-Fructose 6-phosphate. D-Fructose 1,6-bisphosphate + H2O <=> D-Fructose 6-phosphate + Orthophosphate (R00762, EC 3.1.3.11). Catalysed by fructose-1,6-bisphosphatase II: glpX (I8920_03825).
- alpha-D-Glucose 6-phosphate <=> beta-D-Glucose 6-phosphate (R02739, EC 5.3.1.9). Catalysed by glucose-6-phosphate isomerase: pgi.
- alpha-D-Glucose 6-phosphate <=> beta-D-Fructose 6-phosphate (R02740, EC 5.3.1.9). Catalysed by glucose-6-phosphate isomerase: pgi.
- D-Fructose 6-phosphate <=> D-Fructose 1,6-bisphosphate. Diphosphate + D-Fructose 6-phosphate <=> Orthophosphate + D-Fructose 1,6-bisphosphate (R00764, EC 2.7.1.90). Catalysed by ATP-dependent phosphofructokinase / diphosphate-dependent phosphofructokinase: I8920_00620.

Modules complete in this genome:
- Glycolysis, core module involving three-carbon compounds (M00002)
- Gluconeogenesis, oxaloacetate => fructose-6P (M00003)
- Glycolysis (Embden-Meyerhof pathway), glucose => pyruvate (M00001)
- Pyruvate oxidation, pyruvate => acetyl-CoA (M00307)
